Alanine, aspartate and glutamate metabolism in [Fusobacterium] sp. CAG:439 (metagenomic species pangenome msp_0564)
Subsystem of Gut microbiome atlas model msp_0564, a genome-scale metabolic model of [Fusobacterium] sp. CAG:439 (metagenomic species pangenome msp_0564). It holds 10 reactions.
The model file names no subsystems; reactions are grouped by the subsystem or pathway that their identifiers have in BiGG, VMH, KEGG or MetaCyc, so a group may be only a fragment of its pathway.

1. 2-Oxoglutaramate amidohydrolase, EC 3.5.1.3
   H2O + 2-Oxoglutaramate -> NH3 + 2-Oxoglutarate  (cytosol)

2. L-Glutamate:NADP+ oxidoreductase (transaminating), EC 1.4.1.13
   NADPH + 2-Oxoglutarate + L-Glutamine + H+ -> NADP + 2 L-Glutamate  (cytosol)

3. L-Glutamate:ammonia ligase (ADP-forming), EC 6.3.1.2
   ATP + NH3 + L-Glutamate -> ADP + Phosphate + L-Glutamine + H+  (cytosol)

4. L-Glutamine amidohydrolase, EC 3.5.1.2, 3.5.1.38, 6.3.5.5
   H2O + L-Glutamine -> NH3 + L-Glutamate  (cytosol)

5. 4-Aminobutanoate:2-oxoglutarate aminotransferase, EC 2.6.1.19
   2-Oxoglutarate + GABA <-> L-Glutamate + 4-Oxobutanoate  (cytosol)

6. L-Glutamine:D-fructose-6-phosphate aminotransferase (hexose, EC 2.6.1.16
   L-Glutamine + D-fructose-6-phosphate -> L-Glutamate + D-Glucosamine phosphate  (cytosol)

7. L-Glutamate:NADP+ oxidoreductase (deaminating), EC 1.4.1.3, 1.4.1.4
   NADPH + NH3 + 2-Oxoglutarate + H+ -> H2O + NADP + L-Glutamate  (cytosol)

8. 2-Oxosuccinamate amidohydrolase, EC 3.5.1.3
   H2O + 2-Oxosuccinamate -> NH3 + Oxaloacetate  (cytosol)

9. L-Aspartic acid:oxygen oxidoreductase (deaminating), EC 1.4.3.2, 1.4.3.16
   H2O + O2 + L-Aspartate -> NH3 + H2O2 + Oxaloacetate  (cytosol)

10. N-(L-Argininosuccinate) arginie-lyase, EC 4.3.2.1
   L-Argininosuccinate -> L-Arginine + Fumarate  (cytosol)